One subsystem of CONCOCT_3 (gzampieri/syntrophy), a genome-scale metabolic model of an organism or community that the file does not name: 7 reactions and 4 genes.
The model file names no subsystems; reactions are grouped by the subsystem or pathway that their identifiers have in BiGG, VMH, KEGG or MetaCyc, so a group may be only a fragment of its pathway.

1. UDP-N-acetylmuramoyl-L-alanyl-D-glutamate:L-lysine gamma-ligase (ADP-forming), EC 6.3.2.7
   ATP + L-Lysine + UDP-N-acetylmuramoyl-L-alanyl-D-glutamate → Phosphate + H+ + ADP + UDP-N-acetylmuramoyl-L-alanyl-D-glutamyl-L-lysine  (cytosol)
   Genes: CONCOCT_3__10244_50

2. UDP-N-acetylmuramoyl-L-alanyl-D-glutamyl-L-lysine:alanyl-D-alanine ligase (ADP-forming), EC 6.3.2.10
   ATP + Ala-Ala + UDP-N-acetylmuramoyl-L-alanyl-D-glutamyl-L-lysine → Phosphate + H+ + ADP + UDP-N-acetylmuramoyl-L-alanyl-D-glutamyl-L-lysyl-D-alanyl-D-alanine  (cytosol)

3. Undecaprenyl-diphosphate phosphohydrolase, EC 3.6.1.27
   H2O + Bactoprenyl diphosphate → Phosphate + 2 H+ + Undecaprenylphosphate  (cytosol)
   Genes: CONCOCT_3__22096_143

4. UDPMurAc(oyl-L-Ala-D-gamma-Glu-L-Lys-D-Ala-D-Ala):undecaprenyl-phosphate phospho-N-acetylmuramoyl-pentapeptide-transferase, EC 2.7.8.13
   Undecaprenylphosphate + UDPMurAc(oyl-L-Ala-D-gamma-Glu-L-Lys-D-Ala-D-Ala) ⇌ UMP + MurAc(oyl-L-Ala-D-gamma-Glu-L-Lys-D-Ala-D-Ala)-diphospho- undecaprenol  (cytosol)
   Genes: CONCOCT_3__10244_49

5. UDP-N-acetylmuramoyl-L-alanyl-gamma-D-glutamyl-meso-2,6-diaminopimeloyl-D-alanyl-D-alanine:undecaprenyl-phosphate phospho-N-acetylmuramoyl-pentapeptide-transferase, EC 2.7.8.13
   UDP-N-acetylmuramoyl-L-alanyl-D-glutamyl-6-carboxy-L-lysyl-D-alanyl- D-alanine + Undecaprenylphosphate ⇌ UMP + Undecaprenyl-diphospho-N-acetylmuramoyl-L-alanyl-D-glutamyl-meso-2-6-diaminopimeloyl-D-alanyl-D-alanine  (cytosol)
   Genes: CONCOCT_3__10244_49

6. UDP-N-acetyl-D-glucosamine:undecaprenyl-diphospho-N-acetylmuramoyl-L-alanyl-gamma-D-glutamyl-meso-2,6-diaminopimeloyl-D-alanyl-D-alanine 4-beta-N-acetylglucosaminlytransferase, EC 2.4.1.227
   UDP-N-acetylglucosamine + Undecaprenyl-diphospho-N-acetylmuramoyl-L-alanyl-D-glutamyl-meso-2-6-diaminopimeloyl-D-alanyl-D-alanine ⇌ UDP + Undecaprenyl-diphospho-N-acetylmuramoyl--N-acetylglucosamine-L-ala-D-glu-meso-2-6-diaminopimeloyl-D-ala-D-ala  (cytosol)
   Genes: CONCOCT_3__15588_63

7. UDP-N-acetyl-D-glucosamine:N-acetyl-alpha-D-muramyl(oyl-L-Ala-gamma-D-Glu-L-Lys-D-Ala-D-Ala)-diphosphoundecaprenol 4-beta-N-acetylglucosaminlytransferase, EC 2.4.1.227
   UDP-N-acetylglucosamine + MurAc(oyl-L-Ala-D-gamma-Glu-L-Lys-D-Ala-D-Ala)-diphospho- undecaprenol ⇌ UDP + Undecaprenyl-diphospho-N-acetylmuramoyl-(N-acetylglucosamine)-L-alanyl-gamma-D-glutamyl-L-lysyl-D-alanyl-D-alanine  (cytosol)
   Genes: CONCOCT_3__15588_63

Subsystem: Peptidoglycan biosynthesis